Arginine and proline metabolism in an organism or community that the file does not name
Subsystem of bin_26_metaspades (gzampieri/coco_paper), a genome-scale metabolic model of an organism or community that the file does not name. It holds 16 reactions and 15 genes.
The model file names no subsystems; reactions are grouped by the subsystem or pathway that their identifiers have in BiGG, VMH, KEGG or MetaCyc, so a group may be only a fragment of its pathway.

1. N-acetylglutamate synthase (ACGS), EC 2.3.1.1
   Acetyl-CoA + L-Glutamate -> N-Acetyl-L-glutamate + Coenzyme A + H+  (cytosol)
   Genes: bin_26_metaspades__14_30

2. Adenosylmethionine decarboxylase (ADMDC), EC 4.1.1.50
   S-Adenosyl-L-methionine + H+ -> S-Adenosylmethioninamine + CO2  (cytosol)
   Genes: bin_26_metaspades__24_24

3. Spermidine synthase (SPMS), EC 2.5.1.16
   S-Adenosylmethioninamine + Putrescine -> 5-Methylthioadenosine + H+ + Spermidine  (cytosol)
   Genes: bin_26_metaspades__24_23

4. 5  methylthioadenosine phosphorylase (MTAP), EC 2.4.2.28
   5-Methylthioadenosine + Phosphate -> Adenine + 5-Methylthio-5-deoxy-D-ribose 1-phosphate  (cytosol)
   Genes: bin_26_metaspades__23_9

5. 5-methylthioribose-1-phosphate isomerase (MTRI), EC 5.3.1.23
   5-Methylthio-5-deoxy-D-ribose 1-phosphate <-> 5-Methylthio-5-deoxy-D-ribulose 1-phosphate  (cytosol)
   Genes: bin_26_metaspades__20_9

6. 5-Methylthio-5-deoxy-D-ribulose 1-phosphate dehydratase (MDRPD), EC 4.2.1.109
   5-Methylthio-5-deoxy-D-ribulose 1-phosphate -> H2O + 2,3-diketo-5-methylthio-1-phosphopentane  (cytosol)

7. 2,3-diketo-5-methylthio-1-phosphopentane degradation reaction (DKMPPD3)
   3 H2O + 2 Nicotinamide adenine dinucleotide + 2,3-diketo-5-methylthio-1-phosphopentane -> Formate + 4 H+ + 2 Nicotinamide adenine dinucleotide - reduced + Phosphate + 2-keto-4-methylthiobutyrate  (cytosol)

8. 2-keto-4-methylthiobutyrate transamination (UNK3), EC 2.6.1.5, 2.6.1.57
   L-Glutamate + 2-keto-4-methylthiobutyrate -> 2-Oxoglutarate + L-Methionine  (cytosol)
   Genes: bin_26_metaspades__1_129 or bin_26_metaspades__1_225

9. Aminopeptidase (pro-gly) (AMPTASEPG)
   H2O + L-Prolinylglycine -> Glycine + L-Proline  (cytosol)
   Genes: bin_26_metaspades__10_32 or bin_26_metaspades__3_177

10. Ornithine carbamoyltransferase (OCBT), EC 2.1.3.3
   Carbamoyl phosphate + Ornithine <-> L-Citrulline + H+ + Phosphate  (cytosol)
   Genes: bin_26_metaspades__6_64

11. Argininosuccinate synthase (ARGSS), EC 6.3.4.5
   L-Aspartate + ATP + L-Citrulline -> AMP + N(omega)-(L-Arginino)succinate + H+ + Diphosphate  (cytosol)
   Genes: bin_26_metaspades__5_62

12. Argininosuccinate lyase (ARGSL), EC 4.3.2.1
   N(omega)-(L-Arginino)succinate <-> L-Arginine + Fumarate  (cytosol)
   Genes: bin_26_metaspades__5_61

13. Arginine decarboxylase (ARGDC), EC 4.1.1.19
   L-Arginine + H+ -> Agmatine + CO2  (cytosol)
   Genes: bin_26_metaspades__23_7

14. Agmatinase (AGMT), EC 3.5.3.11
   Agmatine + H2O -> Putrescine + Urea  (cytosol)
   Genes: bin_26_metaspades__33_7

15. Ornithine cyclodeaminase (ORNCD), EC 4.3.1.12
   Ornithine -> Ammonium + L-Proline  (cytosol)
   Genes: bin_26_metaspades__27_22

16. Ornithine Decarboxylase (ORNDC), EC 4.1.1.17
   H+ + Ornithine -> CO2 + Putrescine  (cytosol)
   Genes: bin_26_metaspades__23_7

Genes: bin_26_metaspades__14_30, bin_26_metaspades__24_24, bin_26_metaspades__33_7, bin_26_metaspades__10_32, bin_26_metaspades__3_177, bin_26_metaspades__23_7, bin_26_metaspades__5_61, bin_26_metaspades__5_62, bin_26_metaspades__23_9, bin_26_metaspades__20_9, bin_26_metaspades__6_64, bin_26_metaspades__27_22, bin_26_metaspades__24_23, bin_26_metaspades__1_129, bin_26_metaspades__1_225